A KEGG organism pathway
Organism: Alteromonas sp. OM2203 (Prokaryotes > Bacteria > other Gammaproteobacteria > Alteromonas)
Derived from the reference map by orthology, which does not show that the pathway is active here.
Only part of this genome's gene assignments is listed here.

## Reaction sequence 1 (genes listed for only part of it)
1. Acetyl-[acyl-carrier protein] + Malonyl-[acyl-carrier protein] => Acetoacetyl-[acp]. Acetyl-[acyl-carrier protein] + Malonyl-[acyl-carrier protein] <=> Acetoacetyl-[acp] + CO2 + Acyl-carrier protein (R04355, EC 2.3.1.179, 2.3.1.41). Catalysed by 3-oxoacyl-[acyl-carrier-protein] synthase I: fabB (ACM0P2_12530); 3-oxoacyl-[acyl-carrier-protein] synthase II: fabF (ACM0P2_08670).
2. Acetoacetyl-[acp] <=> (3R)-3-Hydroxybutanoyl-[acyl-carrier protein]. Reaction R04533.
3. (3R)-3-Hydroxybutanoyl-[acyl-carrier protein] <=> But-2-enoyl-[acyl-carrier protein]. (3R)-3-Hydroxybutanoyl-[acyl-carrier protein] <=> But-2-enoyl-[acyl-carrier protein] + H2O (R04428, EC 4.2.1.59). Catalysed by 3-hydroxyacyl-[acyl-carrier protein] dehydratase / trans-2-decenoyl-[acyl-carrier protein] isomerase: fabA (ACM0P2_10530).
4. But-2-enoyl-[acyl-carrier protein] <=> Butyryl-[acp]. Butyryl-[acp] + NAD+ <=> But-2-enoyl-[acyl-carrier protein] + NADH + H+ (R04429, EC 1.3.1.9). Catalysed by enoyl-[acyl-carrier protein] reductase / trans-2-enoyl-CoA reductase (NAD+): fabV (ACM0P2_16825).
5. Butyryl-[acp] + Malonyl-[acyl-carrier protein] => 3-Oxohexanoyl-[acp]. Butyryl-[acp] + Malonyl-[acyl-carrier protein] <=> 3-Oxohexanoyl-[acp] + CO2 + Acyl-carrier protein (R04952, EC 2.3.1.179, 2.3.1.41). Catalysed by 3-oxoacyl-[acyl-carrier-protein] synthase I: fabB; 3-oxoacyl-[acyl-carrier-protein] synthase II: fabF.
6. 3-Oxohexanoyl-[acp] <=> (3R)-3-Hydroxyhexanoyl-[acyl-carrier protein]. Reaction R04953.
7. (3R)-3-Hydroxyhexanoyl-[acyl-carrier protein] <=> trans-Hex-2-enoyl-[acp]. (3R)-3-Hydroxyhexanoyl-[acyl-carrier protein] <=> trans-Hex-2-enoyl-[acp] + H2O (R04954, EC 4.2.1.59). Catalysed by 3-hydroxyacyl-[acyl-carrier protein] dehydratase / trans-2-decenoyl-[acyl-carrier protein] isomerase: fabA.
8. trans-Hex-2-enoyl-[acp] <=> Hexanoyl-[acp]. Hexanoyl-[acp] + NAD+ <=> trans-Hex-2-enoyl-[acp] + NADH + H+ (R04955, EC 1.3.1.9). Catalysed by enoyl-[acyl-carrier protein] reductase / trans-2-enoyl-CoA reductase (NAD+): fabV.
9. Hexanoyl-[acp] + Malonyl-[acyl-carrier protein] => 3-Oxooctanoyl-[acp]. Hexanoyl-[acp] + Malonyl-[acyl-carrier protein] <=> 3-Oxooctanoyl-[acp] + CO2 + Acyl-carrier protein (R04957, EC 2.3.1.179, 2.3.1.41). Catalysed by 3-oxoacyl-[acyl-carrier-protein] synthase I: fabB; 3-oxoacyl-[acyl-carrier-protein] synthase II: fabF.
10. 3-Oxooctanoyl-[acp] <=> (3R)-3-Hydroxyoctanoyl-[acyl-carrier protein]. Reaction R04536.
11. (3R)-3-Hydroxyoctanoyl-[acyl-carrier protein] <=> trans-Oct-2-enoyl-[acp]. (3R)-3-Hydroxyoctanoyl-[acyl-carrier protein] <=> trans-Oct-2-enoyl-[acp] + H2O (R04537, EC 4.2.1.59). Catalysed by 3-hydroxyacyl-[acyl-carrier protein] dehydratase / trans-2-decenoyl-[acyl-carrier protein] isomerase: fabA.
12. trans-Oct-2-enoyl-[acp] <=> Octanoyl-[acp]. Octanoyl-[acp] + NAD+ <=> trans-Oct-2-enoyl-[acp] + NADH + H+ (R04958, EC 1.3.1.9). Catalysed by enoyl-[acyl-carrier protein] reductase / trans-2-enoyl-CoA reductase (NAD+): fabV.
13. Octanoyl-[acp] + Malonyl-[acyl-carrier protein] => 3-Oxodecanoyl-[acp]. Octanoyl-[acp] + Malonyl-[acyl-carrier protein] <=> 3-Oxodecanoyl-[acp] + CO2 + Acyl-carrier protein (R04960, EC 2.3.1.179, 2.3.1.41). Catalysed by 3-oxoacyl-[acyl-carrier-protein] synthase I: fabB; 3-oxoacyl-[acyl-carrier-protein] synthase II: fabF.
14. 3-Oxodecanoyl-[acp] <=> (3R)-3-Hydroxydecanoyl-[acyl-carrier protein]. Reaction R04534.
15. (3R)-3-Hydroxydecanoyl-[acyl-carrier protein] <=> trans-Dec-2-enoyl-[acp]. (3R)-3-Hydroxydecanoyl-[acyl-carrier protein] <=> trans-Dec-2-enoyl-[acp] + H2O (R04535, EC 4.2.1.59). Catalysed by 3-hydroxyacyl-[acyl-carrier protein] dehydratase / trans-2-decenoyl-[acyl-carrier protein] isomerase: fabA.
16. trans-Dec-2-enoyl-[acp] <=> Decanoyl-[acp]. Decanoyl-[acp] + NAD+ <=> trans-Dec-2-enoyl-[acp] + NADH + H+ (R04961, EC 1.3.1.9). Catalysed by enoyl-[acyl-carrier protein] reductase / trans-2-enoyl-CoA reductase (NAD+): fabV.
17. Decanoyl-[acp] + Malonyl-[acyl-carrier protein] => 3-Oxododecanoyl-[acp]. Decanoyl-[acp] + Malonyl-[acyl-carrier protein] <=> 3-Oxododecanoyl-[acp] + CO2 + Acyl-carrier protein (R04963, EC 2.3.1.179, 2.3.1.41). Catalysed by 3-oxoacyl-[acyl-carrier-protein] synthase I: fabB; 3-oxoacyl-[acyl-carrier-protein] synthase II: fabF.
18. 3-Oxododecanoyl-[acp] <=> (3R)-3-Hydroxydodecanoyl-[acyl-carrier protein]. Reaction R04964.
19. (3R)-3-Hydroxydodecanoyl-[acyl-carrier protein] <=> trans-Dodec-2-enoyl-[acp]. (3R)-3-Hydroxydodecanoyl-[acyl-carrier protein] <=> trans-Dodec-2-enoyl-[acp] + H2O (R04965, EC 4.2.1.59). Catalysed by 3-hydroxyacyl-[acyl-carrier protein] dehydratase / trans-2-decenoyl-[acyl-carrier protein] isomerase: fabA.
20. trans-Dodec-2-enoyl-[acp] <=> Dodecanoyl-[acyl-carrier protein]. Dodecanoyl-[acyl-carrier protein] + NAD+ <=> trans-Dodec-2-enoyl-[acp] + NADH + H+ (R04724, EC 1.3.1.9). Catalysed by enoyl-[acyl-carrier protein] reductase / trans-2-enoyl-CoA reductase (NAD+): fabV.
21. Dodecanoyl-[acyl-carrier protein] + Malonyl-[acyl-carrier protein] => 3-Oxotetradecanoyl-[acp]. Dodecanoyl-[acyl-carrier protein] + Malonyl-[acyl-carrier protein] <=> 3-Oxotetradecanoyl-[acp] + CO2 + Acyl-carrier protein (R04726, EC 2.3.1.179, 2.3.1.41). Catalysed by 3-oxoacyl-[acyl-carrier-protein] synthase I: fabB; 3-oxoacyl-[acyl-carrier-protein] synthase II: fabF.
22. 3-Oxotetradecanoyl-[acp] <=> (3R)-3-Hydroxytetradecanoyl-[acyl-carrier protein]. Reaction R04566.
23. (3R)-3-Hydroxytetradecanoyl-[acyl-carrier protein] <=> trans-Tetradec-2-enoyl-[acp]. (3R)-3-Hydroxytetradecanoyl-[acyl-carrier protein] <=> trans-Tetradec-2-enoyl-[acp] + H2O (R04568, EC 4.2.1.59). Catalysed by 3-hydroxyacyl-[acyl-carrier protein] dehydratase / trans-2-decenoyl-[acyl-carrier protein] isomerase: fabA.
24. trans-Tetradec-2-enoyl-[acp] <=> Tetradecanoyl-[acp]. Tetradecanoyl-[acp] + NAD+ <=> trans-Tetradec-2-enoyl-[acp] + NADH + H+ (R04966, EC 1.3.1.9). Catalysed by enoyl-[acyl-carrier protein] reductase / trans-2-enoyl-CoA reductase (NAD+): fabV.
25. Tetradecanoyl-[acp] + Malonyl-[acyl-carrier protein] => 3-Oxohexadecanoyl-[acp]. Tetradecanoyl-[acp] + Malonyl-[acyl-carrier protein] <=> 3-Oxohexadecanoyl-[acp] + CO2 + Acyl-carrier protein (R04968, EC 2.3.1.179, 2.3.1.41). Catalysed by 3-oxoacyl-[acyl-carrier-protein] synthase I: fabB; 3-oxoacyl-[acyl-carrier-protein] synthase II: fabF.
26. 3-Oxohexadecanoyl-[acp] <=> (3R)-3-Hydroxypalmitoyl-[acyl-carrier protein]. Reaction R04543.
27. (3R)-3-Hydroxypalmitoyl-[acyl-carrier protein] <=> trans-Hexadec-2-enoyl-[acp]. (3R)-3-Hydroxypalmitoyl-[acyl-carrier protein] <=> trans-Hexadec-2-enoyl-[acp] + H2O (R04544, EC 4.2.1.59). Catalysed by 3-hydroxyacyl-[acyl-carrier protein] dehydratase / trans-2-decenoyl-[acyl-carrier protein] isomerase: fabA.
28. trans-Hexadec-2-enoyl-[acp] <=> Hexadecanoyl-[acp]. Hexadecanoyl-[acp] + NAD+ <=> trans-Hexadec-2-enoyl-[acp] + NADH + H+ (R04969, EC 1.3.1.9). Catalysed by enoyl-[acyl-carrier protein] reductase / trans-2-enoyl-CoA reductase (NAD+): fabV.

## Further reactions
  Acetyl-CoA <=> Malonyl-CoA. ATP + Acetyl-CoA + HCO3- <=> ADP + Orthophosphate + Malonyl-CoA (R00742, EC 6.4.1.2). Catalysed by acetyl-CoA carboxylase, biotin carboxylase subunit: accC (ACM0P2_19125); acetyl-CoA carboxylase carboxyl transferase subunit beta: accD (ACM0P2_12460); acetyl-CoA carboxylase biotin carboxyl carrier protein: accB (ACM0P2_19120).
  Acyl-[acyl-carrier protein] + Malonyl-[acyl-carrier protein] => 3-Oxoacyl-[acyl-carrier protein]. Acyl-[acyl-carrier protein] + Malonyl-[acyl-carrier protein] <=> 3-Oxoacyl-[acyl-carrier protein] + CO2 + Acyl-carrier protein (R02768, EC 2.3.1.179, 2.3.1.41). Catalysed by 3-oxoacyl-[acyl-carrier-protein] synthase I: fabB; 3-oxoacyl-[acyl-carrier-protein] synthase II: fabF.
  (3R)-3-Hydroxyacyl-[acyl-carrier protein] <=> trans-2,3-Dehydroacyl-[acyl-carrier protein]. (3R)-3-Hydroxyacyl-[acyl-carrier protein] <=> trans-2,3-Dehydroacyl-[acyl-carrier protein] + H2O (R10208, EC 4.2.1.59). Catalysed by 3-hydroxyacyl-[acyl-carrier protein] dehydratase / trans-2-decenoyl-[acyl-carrier protein] isomerase: fabA.
  trans-2,3-Dehydroacyl-[acyl-carrier protein] <=> Acyl-[acyl-carrier protein]. Acyl-[acyl-carrier protein] + NAD+ <=> trans-2,3-Dehydroacyl-[acyl-carrier protein] + NADH + H+ (R01403, EC 1.3.1.9). Catalysed by enoyl-[acyl-carrier protein] reductase / trans-2-enoyl-CoA reductase (NAD+): fabV.
  Hexadecanoyl-[acp] + Malonyl-[acyl-carrier protein] => 3-Oxostearoyl-[acp]. Hexadecanoyl-[acp] + Malonyl-[acyl-carrier protein] <=> 3-Oxostearoyl-[acp] + Acyl-carrier protein + CO2 (R07762, EC 2.3.1.179, 2.3.1.41). Catalysed by 3-oxoacyl-[acyl-carrier-protein] synthase I: fabB; 3-oxoacyl-[acyl-carrier-protein] synthase II: fabF.
  trans-Dec-2-enoyl-[acp] <=> cis-Dec-3-enoyl-[acp] (R07639, EC 5.3.3.14). Catalysed by 3-hydroxyacyl-[acyl-carrier protein] dehydratase / trans-2-decenoyl-[acyl-carrier protein] isomerase: fabA.

This pathway is Fatty acid biosynthesis - Alteromonas sp. OM2203.
KEGG pathway altz00061
Class: Metabolism > Lipid metabolism

## Modules complete in this genome
  Fatty acid biosynthesis, elongation (M00083)
